Oxidative Phosphorylation in Gluconacetobacter diazotrophicus PA1 5
Subsystem of KBase model GCF_000021325.1, a genome-scale metabolic model of Gluconacetobacter diazotrophicus PA1 5. It holds 10 reactions and 23 genes.
The model file names no subsystems; reactions are grouped by the subsystem or pathway that their identifiers have in BiGG, VMH, KEGG or MetaCyc, so a group may be only a fragment of its pathway.

1. hydrogenase (ubiquinone-8: 2 protons), EC 1.18.99.1
   2 H+ [cytosol] + H2 [cytosol] + Ubiquinone-8 [cytosol] => 2 H+ [extracellular space] + Ubiquinol-8 [cytosol]
   Genes: GDIA_RS07350 and GDIA_RS15335 and GDIA_RS15320

2. succinate dehyrdogenase
   FADH2 + Ubiquinone-8 => FAD + H+ + Ubiquinol-8  (cytosol)
   Genes: (sdhA [GDIA_RS10615] and GDIA_RS10610) or sdhC [GDIA_RS10625] or sdhD [GDIA_RS10620]

3. quinone reductase, EC 1.6.5.2, 1.6.5.3
   NADH + H+ + 2-Demethylmenaquinone 8 => NAD + 2-Demethylmenaquinol 8  (cytosol)
   Genes: GDIA_RS11970

4. Glucose dehydrogenase (ubiquinone-8 as acceptor)
   H2O [cytosol] + D-Glucose [cytosol] + Ubiquinone-8 [extracellular space] => H+ [cytosol] + GLCN [cytosol] + Ubiquinol-8 [extracellular space]
   Genes: GDIA_RS07335 and GDIA_RS15485 and GDIA_RS12030

5. NAD(P) transhydrogenase, EC 1.6.1.1
   NADH [cytosol] + NADP [cytosol] + 2 H+ [extracellular space] <=> NAD [cytosol] + NADPH [cytosol] + 2 H+ [cytosol]
   Genes: GDIA_RS12105 and GDIA_RS12115 and GDIA_RS12110

6. lactate oxidation, EC 1.1.2.3
   L-Lactate + Ubiquinone-8 => Pyruvate + Ubiquinol-8  (cytosol)
   Genes: GDIA_RS11955

7. NADH dehydrogenase (menaquinone-8 & 0 protons), EC 1.6.5.3
   NADH + H+ + Menaquinone 8 => NAD + Menaquinol 8  (cytosol)
   Genes: GDIA_RS11970

8. cytochrome oxidase bd (menaquinol-8: 2 protons)
   0.5 O2 [cytosol] + 2 H+ [cytosol] + Menaquinol 8 [cytosol] => H2O [cytosol] + 2 H+ [extracellular space] + Menaquinone 8 [cytosol]
   Genes: GDIA_RS01425 or cyoA [GDIA_RS01330] or GDIA_RS07350 or petA [GDIA_RS15960] or cyoC [GDIA_RS01320] or cydB [GDIA_RS07355] or sdhC [GDIA_RS10625] or cyoD [GDIA_RS01315] or cyoB [GDIA_RS01325]

9. glycerol-3-phosphate dehydrogenase (menaquinone-8), EC 1.1.99.5
   Glycerol-3-phosphate + Menaquinone 8 => Glycerone-phosphate + Menaquinol 8  (cytosol)
   Genes: glpD [GDIA_RS17785] and glpD [GDIA_RS11740]

10. L-Lactate dehydrogenase (menaquinone), EC 1.1.2.3
   L-Lactate + Menaquinone 8 => Pyruvate + Menaquinol 8  (cytosol)
   Genes: GDIA_RS11955